One subsystem of Lactobacillus_plantarum (mifne/co-cultivation-metabolic-atlas), a genome-scale metabolic model of Lactiplantibacillus plantarum WCFS1: 7 reactions and 4 genes.

reaction | equation | compartment | EC | gene rule | PMID
ATP:acetate phosphotransferase | ATP + Propionate (n-C3:0) <=> ADP + Propanoyl phosphate | cytoplasm | 2.7.2.15 | COBRAProtein35 [lp_2242] | -
Phosphate acetyltransferase | Phosphate + Propanoyl-CoA <=> CoA + Propanoyl phosphate | cytoplasm | 2.3.1.222, 2.3.1.8 | COBRAProtein686 [lp_0807] | -
1,3-propanediol dehydrogenase | Propane-1,3-diol + NAD+ <=> 3-Hydroxypropanal + H+ + NADH | cytoplasm | - | COBRAProtein659 [lp_3051] | -
2 oxobutanoyl coa phosphotransacetylation | 2 Methylbutanoyl CoA + Phosphate => 2 methylbutanoyl p + CoA | cytoplasm | - | COBRAProtein686 [lp_0807] | -
isovaleryl coa phosphotransacetylation | Isovaleryl_CoA + Phosphate => CoA + isovaleryl_phosphate | cytoplasm | - | COBRAProtein686 [lp_0807] | -
isobutyryl phosphotransacetylase | Isobutyryl_CoA + Phosphate => CoA + isobutyryl_phosphate | cytoplasm | - | COBRAProtein686 [lp_0807] | -
propanoyl CoA formate C propanoyltransferase | 2-Oxobutanoate + CoA <=> Formate + Propanoyl-CoA | cytoplasm | 2.3.1, 2.3.1.54 | COBRAProtein596 [lp_3313] | -

Genes: COBRAProtein35, COBRAProtein659, COBRAProtein686, COBRAProtein596

Subsystem: Propanoate metabolism